Pyruvate metabolism in an organism or community that the file does not name
Subsystem of p_simiae_model_glucose_min (gestrellaa/p_simiae_modeling), a genome-scale metabolic model of an organism or community that the file does not name. It holds 12 reactions and 15 genes.
The model file names no subsystems; reactions are grouped by the subsystem or pathway that their identifiers have in BiGG, VMH, KEGG or MetaCyc, so a group may be only a fragment of its pathway.

1. (R)-Lactaldehyde:NAD+ oxidoreductase (rxn01831_c0), EC 1.1.1.79, 1.1.1.21, 1.1.1.78
   NAD + D-Lactaldehyde <=> NADH + H+ + 2-Oxopropanal  (cytosol)
   Genes: gene-AC1VVY_RS05635 or gene-AC1VVY_RS05635

2. (R)-S-Lactoylglutathione methylglyoxal-lyase (isomerizing) (rxn01834_c0), EC 4.4.1.5
   (R)-S-Lactoylglutathione <=> GSH + 2-Oxopropanal  (cytosol)
   Genes: gene-AC1VVY_RS15020

3. (S)-lactaldehyde:NAD+ oxidoreductase (rxn01053_c0), EC 1.2.1.21, 1.2.1.-, 1.2.1.22
   H2O + NAD + L-Lactaldehyde <=> NADH + 2 H+ + L-Lactate  (cytosol)
   Genes: gene-AC1VVY_RS03535

4. (S)-Lactate:ferricytochrome-c 2-oxidoreductase (rxn00145_c0), EC 1.1.2.3
   2 Cytochrome c3+ + L-Lactate => Pyruvate + 2 H+ + 2 Cytochrome c2+  (cytosol)
   Genes: gene-AC1VVY_RS16590 and gene-AC1VVY_RS20070

5. ATP:pyruvate,water phosphotransferase (rxn00147_c0), EC 2.7.9.2
   H2O + ATP + Pyruvate => Phosphate + AMP + Phosphoenolpyruvate + 3 H+  (cytosol)
   Genes: gene-AC1VVY_RS21950

6. phosphate:oxaloacetate carboxy-lyase (adding phosphate;phosphoenolpyruvate-forming) (rxn00251_c0), EC 4.1.1.31
   Phosphate + Oxaloacetate + H+ <=> H2O + CO2 + Phosphoenolpyruvate  (cytosol)
   Genes: gene-AC1VVY_RS06965

7. (R)-Lactate:NAD+ oxidoreductase (rxn00500_c0), EC 1.1.1.28
   NAD + D-Lactate <=> NADH + Pyruvate + H+  (cytosol)
   Genes: gene-AC1VVY_RS17340

8. (R)-S-Lactoylglutathione hydrolase (rxn01274_c0), EC 3.1.2.6
   H2O + (R)-S-Lactoylglutathione => GSH + H+ + D-Lactate  (cytosol)
   Genes: gene-AC1VVY_RS13180 and gene-AC1VVY_RS21595

9. acetyl-CoA:glyoxylate C-acetyltransferase (thioester-hydrolysing, carboxymethyl-forming) (rxn00330_c0), EC 2.3.3.9, 4.1.3.2
   H2O + Acetyl-CoA + Glyoxalate => CoA + H+ + L-Malate  (cytosol)
   Genes: gene-AC1VVY_RS27060

10. (S)-Malate:(acceptor) oxidoreductase (rxn00935_c0), EC 1.1.5.4
   FAD + H+ + L-Malate <=> Oxaloacetate + FADH2  (cytosol)
   Genes: gene-AC1VVY_RS08830 and gene-AC1VVY_RS05360

11. oxaloacetate carboxy-lyase (pyruvate-forming) (rxn00162_c0), EC 4.1.1.3, 1.1.1.38, 1.1.1.40, 4.1.1.112
   Oxaloacetate + H+ => CO2 + Pyruvate  (cytosol)
   Genes: gene-AC1VVY_RS14680

12. (S)-Malate:NADP+ oxidoreductase(oxaloacetate-decarboxylating) (rxn00161_c0), EC 1.1.1.40
   NADP + L-Malate => NADPH + CO2 + Pyruvate  (cytosol)
   Genes: gene-AC1VVY_RS02850

Genes: gene-AC1VVY_RS08830, gene-AC1VVY_RS05360, gene-AC1VVY_RS21950, gene-AC1VVY_RS06965, gene-AC1VVY_RS14680, gene-AC1VVY_RS17340, gene-AC1VVY_RS16590, gene-AC1VVY_RS20070, gene-AC1VVY_RS05635, gene-AC1VVY_RS03535, gene-AC1VVY_RS02850, gene-AC1VVY_RS13180, gene-AC1VVY_RS21595, gene-AC1VVY_RS27060, gene-AC1VVY_RS15020